Sulfur cycle - Streptomyces explomaris
KEGG pathway sexp01320
Organism: Streptomyces explomaris (Prokaryotes > Bacteria > Actinomycetota > Streptomyces)
Derived from the reference map by orthology, which does not show that the pathway is active here.
Only part of this genome's gene assignments is listed here.
Class: Pathway map

[Assimilatory sulfate reduction, sulfate => H2S (module M00176, complete in this genome)]
(1) Sulfate => Adenylyl sulfate. ATP + Sulfate <=> Diphosphate + Adenylyl sulfate (R00529, EC 2.7.7.4). Catalysed by sulfate adenylyltransferase subunit 2: cysD (SLV14_001787).
(2) Adenylyl sulfate => 3'-Phosphoadenylyl sulfate. ATP + Adenylyl sulfate <=> ADP + 3'-Phosphoadenylyl sulfate (R00509, EC 2.7.1.25). Catalysed by adenylylsulfate kinase: cysC (SLV14_001786).
(3) 3'-Phosphoadenylyl sulfate => Sulfite. Reaction R02021.
(4) Sulfite => Hydrogen sulfide. Reaction R00858 or R00859.

[Modules complete in this genome]
* Assimilatory sulfate reduction, sulfate => H2S (M00176)
